One subsystem of AGORA2 Campylobacter coli LMG 23341, a genome-scale metabolic model of Campylobacter coli LMG 23341, version 2.01: 4 reactions and 3 genes.

reaction | equation | compartment | EC | gene rule | PMID
Dimethylallyltranstransferase | Dimethylallyl diphosphate + Isopentenyl diphosphate → Geranyl diphosphate + Diphosphate | cytosol | 2.5.1.1 | unknown genes and CCO77_RS06690 and unknown gene | -
Geranyltranstransferase | Geranyl diphosphate + Isopentenyl diphosphate → Farnesyl diphosphate + Diphosphate | cytosol | 2.5.1.10 | (CCO77_RS06690 and unknown genes or CCO77_RS06690 | -
Farnesyltranstransferase (Trans, Trans, Cis-Geranylgeranyl Diphosphate-Generating) | Farnesyl diphosphate + Isopentenyl diphosphate → Diphosphate + trans,trans,cis-Geranylgeranyl diphosphate | cytosol | 2.5.1.- | CCO77_RS01560 | -
Squalene epoxidase (nad[c]) | H+ + NADH + O2 + squalene → (S)-2,3-epoxysqualene + H2O + NAD+ | cytosol | - | sodB | -

Subsystem: Cholesterol metabolism